Cardiolipin Biosynthesis CL(10:0/i-19:0/22:0/23:0) (SMP0256619)

Organism: Mus musculus
Category: Metabolite Pathway / Metabolic

Summary:
Cardiolipin (CL) is an important component of the inner mitochondrial membrane where it constitutes about 20% of the total lipid composition. It is essential for the optimal function of numerous enzymes that are involved in mitochondrial energy metabolism (Wikipedia). Cardiolipin biosynthesis occurs mainly in the mitochondria, but there also exists an alternative synthesis route for CDP-diacylglycerol that takes place in the endoplasmic reticulum. This second route may supplement this pathway. All membrane-localized enzymes are coloured dark green in the image. First, dihydroxyacetone phosphate (or glycerone phosphate) from glycolysis is used by the cytosolic enzyme glycerol-3-phosphate dehydrogenase [NAD(+)] to synthesize sn-glycerol 3-phosphate. Second, the mitochondrial outer membrane enzyme glycerol-3-phosphate acyltransferase esterifies an acyl-group to the sn-1 position of sn-glycerol 3-phosphate to form 1-acyl-sn-glycerol 3-phosphate (lysophosphatidic acid or LPA). Third, the enzyme 1-acyl-sn-glycerol-3-phosphate acyltransferase converts LPA into phosphatidic acid (PA or 1,2-diacyl-sn-glycerol 3-phosphate) by esterifying an acyl-group to the sn-2 position of the glycerol backbone. PA is then transferred to the inner mitochondrial membrane to continue cardiolipin synthesis. Fourth, magnesium-dependent phosphatidate cytidylyltransferase catalyzes the conversion of PA into CDP-diacylglycerol. Fifth, CDP-diacylglycerol--glycerol-3-phosphate 3-phosphatidyltransferase synthesizes phosphatidylglycerophosphate (PGP). Sixth, phosphatidylglycerophosphatase and protein-tyrosine phosphatase dephosphorylates PGP to form phosphatidylglycerol (PG). Last, cardiolipin synthase catalyzes the synthesis of cardiolipin by transferring a phosphatidyl group from a second CDP-diacylglycerol to PG. It requires a divalent metal cation cofactor.

References:
PMID 3027100, PMID 3755721, PMID 3015943, PMID 1721057, PMID 16682971, PMID 16141072